Candidatus_Phaeomarinobacter_ectocarpi (AuReMe/HoloInteract): L-histidine biosynthesis
Organism: an organism or community that the file does not name
7 reactions and 6 genes.
The model file names no subsystems; reactions are grouped by the subsystem or pathway that their identifiers have in BiGG, VMH, KEGG or MetaCyc, so a group may be only a fragment of its pathway.

1. L-Histidinol-phosphate phosphohydrolase (HISTIDPHOS-RXN)
   L-histidinol phosphate + H2O => histidinol + phosphate  (cytosol)
   Genes: BSI__Pflu_U_BE1__k141_101439_75

2. 5-Amino-2-oxopentanoate:2-oxoglutarate aminotransferase (HISTAMINOTRANS-RXN)
   L-histidinol phosphate + 2-oxoglutarate <=> 3-(imidazol-4-yl)-2-oxopropyl phosphate + L-glutamate  (cytosol)
   Genes: (BSI__Pflu_U_BE1__k141_153500_464) or (BSI__Pflu_U_BE1__k141_101439_75)

3. D-erythro-1-(Imidazol-4-yl)glycerol 3-phosphate hydro-lyase (IMIDPHOSDEHYD-RXN)
   D-erythro-1-(imidazol-4-yl)-glycerol 3-phosphate <=> 3-(imidazol-4-yl)-2-oxopropyl phosphate + H2O  (cytosol)
   Genes: BSI__Pflu_U_BE1__k141_101439_75

4. Phosphoribosyl-ATP pyrophosphohydrolase (HISTPRATPHYD-RXN)
   1-(5-phospho-β-D-ribosyl)-ATP + H2O => 1-(5-phospho-β-D-ribosyl)-AMP + diphosphate + H+  (cytosol)
   Genes: (BSI__Pflu_U_BE1__k141_173029_69) or (BSI__Pflu_U_BE1__k141_101439_82)

5. 1-(5-phospho-D-ribosyl)-AMP 1,6-hydrolase (HISTCYCLOHYD-RXN)
   1-(5-phospho-β-D-ribosyl)-AMP + H2O <=> 1-(5-phospho-β-D-ribosyl)-5-[(5-phosphoribosylamino)methylideneamino]imidazole-4-carboxamide  (cytosol)
   Genes: BSI__Pflu_U_BE1__k141_173029_69

6. N-(5'-Phospho-D-ribosylformimino)-5-amino-1- (PRIBFAICARPISOM-RXN)
   1-(5-phospho-β-D-ribosyl)-5-[(5-phosphoribosylamino)methylideneamino]imidazole-4-carboxamide <=> phosphoribulosylformimino-AICAR-phosphate  (cytosol)
   Genes: BSI__Pflu_U_BE1__k141_101439_78

7. imidazoleglycerol-phosphate synthase (GLUTAMIDOTRANS-RXN)
   phosphoribulosylformimino-AICAR-phosphate + L-glutamine => H+ + L-glutamate + D-erythro-1-(imidazol-4-yl)-glycerol 3-phosphate + 5-amino-1-(5-phospho-D-ribosyl)imidazole-4-carboxamide  (cytosol)
   Genes: BSI__Pflu_U_BE1__k141_101439_79

Genes: BSI__Pflu_U_BE1__k141_101439_75, BSI__Pflu_U_BE1__k141_153500_464, BSI__Pflu_U_BE1__k141_173029_69, BSI__Pflu_U_BE1__k141_101439_82, BSI__Pflu_U_BE1__k141_101439_78, BSI__Pflu_U_BE1__k141_101439_79